phaeogem Ectocarpus sp6 SP: dipicolinate biosynthesis
Organism: Ectocarpus
3 reactions and 9 genes.

reaction | equation | compartment | EC | gene rule | PMID
ASPARTATE-SEMIALDEHYDE-DEHYDROGENASE-RXN: L-Aspartate-4-semialdehyde:NADP+ oxidoreductase (phosphorylating) | L-aspartate 4-semialdehyde + phosphate + NADP+ <=> L-aspartyl-4-phosphate + NADPH + H+ | cytosol | - | Ecto_sp6_S_contig4_11585_1 | -
ASPARTATEKIN-RXN: ATP:L-aspartate 4-phosphotransferase | ATP + L-aspartate => L-aspartyl-4-phosphate + ADP | cytosol | - | (Ecto_sp6_S_contig116_1765_1) or (Ecto_sp6_S_contig166_4709_1 and Ecto_sp6_S_contig60_14845_1) or (Ecto_sp6_S_contig151_4201_1) | -
DIHYDRODIPICSYN-RXN: L-Aspartate-4-semialdehyde hydro-lyase (adding pyruvate and | pyruvate + L-aspartate 4-semialdehyde => (2S,4S)-4-hydroxy-2,3,4,5-tetrahydrodipicolinate + H2O + H+ | cytosol | - | (Ecto_sp6_S_contig21_6576_1) or (Ecto_sp6_S_contig185_5355_1 and Ecto_sp6_S_contig108_1168_1) or (Ecto_sp6_S_contig13_2835_1) | -